One subsystem of SRR9275203.asm1 (Gibbons-Lab/2021_microbiome_course_data), a genome-scale metabolic model of an organism or community that the file does not name: 171 reactions and 112 genes (part 2 of 2).
The model file names no subsystems; reactions are grouped by the subsystem or pathway that their identifiers have in BiGG, VMH, KEGG or MetaCyc, so a group may be only a fragment of its pathway.

86. Maltose transport via PEP:Pyr PTS
   Maltose [extracellular space] + Phosphoenolpyruvate [cytosol] -> Maltose 6'-phosphate [cytosol] + Pyruvate [cytosol]
   Genes: k141_30_132 or k141_74_180 or (k141_30_132 and k141_74_180)

87. D-Malate transport (transport mechanism unknown - evidence from biolog data)
   D-Malate [extracellular space] <-> D-Malate [cytosol]

88. Mannobiose transport via ABC transporter
   ATP [cytosol] + H2O [cytosol] + Mannobiose (beta-1,4) [extracellular space] -> ADP [cytosol] + H+ [cytosol] + Mannobiose (beta-1,4) [cytosol] + Phosphate [cytosol]
   Genes: k141_52_98

89. Mannotriose transport via ABC transporter
   ATP [cytosol] + H2O [cytosol] + Mannotriose (beta-1,4) [extracellular space] -> ADP [cytosol] + H+ [cytosol] + Mannotriose (beta-1,4) [cytosol] + Phosphate [cytosol]
   Genes: k141_52_98

90. Mannotetraose transport via ABC transporter
   ATP [cytosol] + H2O [cytosol] + Mannotetraose [extracellular space] -> ADP [cytosol] + H+ [cytosol] + Mannotetraose [cytosol] + Phosphate [cytosol]
   Genes: k141_52_98

91. D-mannose transport via PEP:Pyr PTS
   D-Mannose [extracellular space] + Phosphoenolpyruvate [cytosol] -> D-Mannose 6-phosphate [cytosol] + Pyruvate [cytosol]
   Genes: k141_74_180 or (k141_30_132 and k141_74_180)

92. Melibiose transport via ABC system (import)
   ATP [cytosol] + H2O [cytosol] + Melibiose [extracellular space] -> ADP [cytosol] + H+ [cytosol] + Melibiose [cytosol] + Phosphate [cytosol]
   Genes: k141_26_46 and k141_26_47

93. D-methionine transport via ABC system
   ATP [cytosol] + H2O [cytosol] + D-Methionine [extracellular space] -> ADP [cytosol] + H+ [cytosol] + D-Methionine [cytosol] + Phosphate [cytosol]
   Genes: (k141_29_53 and k141_29_54 and k141_29_55) or (k141_38_169 and k141_38_196 and k141_38_197)

94. L-Methionine S-oxide transport via ABC system
   ATP [cytosol] + H2O [cytosol] + L-Methionine Sulfoxide [extracellular space] -> ADP [cytosol] + H+ [cytosol] + L-Methionine Sulfoxide [cytosol] + Phosphate [cytosol]
   Genes: k141_29_53 and k141_29_55

95. L-Methionine R-oxide transport via ABC system
   ATP [cytosol] + H2O [cytosol] + L-methionine-R-sulfoxide [extracellular space] -> ADP [cytosol] + H+ [cytosol] + L-methionine-R-sulfoxide [cytosol] + Phosphate [cytosol]
   Genes: k141_29_53 and k141_29_55

96. L methionine R oxide transport via ABC system
   ATP [cytosol] + H2O [cytosol] + L methionine R oxide [extracellular space] -> ADP [cytosol] + H+ [cytosol] + L methionine R oxide [cytosol] + Phosphate [cytosol]
   Genes: (k141_29_53 and k141_29_54 and k141_29_55) or (k141_38_169 and k141_38_196 and k141_38_197)

97. L methionine S oxide transport via ABC system
   ATP [cytosol] + H2O [cytosol] + L Methionine S oxide [extracellular space] -> ADP [cytosol] + H+ [cytosol] + L Methionine S oxide [cytosol] + Phosphate [cytosol]
   Genes: (k141_29_53 and k141_29_54 and k141_29_55) or (k141_38_169 and k141_38_196 and k141_38_197)

98. L-methionine transport via ABC system
   ATP [cytosol] + H2O [cytosol] + L-Methionine [extracellular space] -> ADP [cytosol] + H+ [cytosol] + L-Methionine [cytosol] + Phosphate [cytosol]
   Genes: k141_29_55 or k141_38_196 or k141_38_92 or k141_38_93 or k141_48_41 or (k141_29_53 and k141_29_55) or (k141_29_53 and k141_29_54 and k141_29_55) or (k141_38_169 and k141_38_196 and k141_38_197)

99. D-Mannitol 1-phosphate transport (transport mechanism unknown - evidence from biolog data)
   D-Mannitol 1-phosphate [extracellular space] <-> D-Mannitol 1-phosphate [cytosol]

100. Mannitol transport via PEP:Pyr PTS
   D-Mannitol [extracellular space] + Phosphoenolpyruvate [cytosol] -> D-Mannitol 1-phosphate [cytosol] + Pyruvate [cytosol]
   Genes: k141_74_180

101. Methanesulfonate transport via ABC system
   ATP [cytosol] + H2O [cytosol] + Methanesulfonate [extracellular space] -> ADP [cytosol] + H+ [cytosol] + Methanesulfonate [cytosol] + Phosphate [cytosol]
   Genes: k141_38_260

102. Sodium proton antiporter (H:NA is 2)
   2 H+ [extracellular space] + Sodium [cytosol] -> 2 H+ [cytosol] + Sodium [extracellular space]
   Genes: k141_74_130

103. Nickel transport via ABC system, EC 3.6.3.24
   ATP [cytosol] + H2O [cytosol] + Nickel [extracellular space] -> ADP [cytosol] + H+ [cytosol] + Nickel [cytosol] + Phosphate [cytosol]
   Genes: k141_29_54 or k141_52_130 or (k141_38_185 and k141_52_130 and k141_52_96) or (k141_38_186 and k141_38_188 and k141_38_189)

104. L phenylalanine reversible transport via proton symport
   H+ [extracellular space] + L-Phenylalanine [extracellular space] -> H+ [cytosol] + L-Phenylalanine [cytosol]
   Genes: k141_74_104 or (k141_30_65 and k141_74_100)

105. Phosphate transport via ABC system, EC 3.6.3.27
   ATP [cytosol] + H2O [cytosol] + Phosphate [extracellular space] -> ADP [cytosol] + H+ [cytosol] + 2 Phosphate [cytosol]
   Genes: k141_30_47 or k141_30_48 or k141_30_49 or (k141_30_47 and k141_30_49) or (k141_30_48 and k141_30_49) or (k141_30_46 and k141_30_48 and k141_30_49) or (k141_30_47 and k141_30_48 and k141_30_49) or (k141_30_46 and k141_30_47 and k141_30_48 and k141_30_49)

106. Diphosphate transport in via ABC system
   ATP [cytosol] + H2O [cytosol] + Diphosphate [extracellular space] -> ADP [cytosol] + H+ [cytosol] + Phosphate [cytosol] + Diphosphate [cytosol]
   Genes: k141_30_49

107. Tripeptide Opp3 transport
   ATP [cytosol] + H2O [cytosol] + Proline-histidine-glutamine tripeptide [extracellular space] -> ADP [cytosol] + H+ [cytosol] + Phosphate [cytosol] + Proline-histidine-glutamine tripeptide [cytosol]
   Genes: k141_38_185 and k141_52_95 and k141_52_97

108. L-proline transport via ABC system
   ATP [cytosol] + H2O [cytosol] + L-Proline [extracellular space] -> ADP [cytosol] + H+ [cytosol] + Phosphate [cytosol] + L-Proline [cytosol]
   Genes: k141_29_55 or k141_38_196 or k141_38_92 or k141_38_93 or k141_48_41 or (k141_29_54 and k141_29_55)

109. Putrescine transport via ABC system, EC 3.6.3.31
   ATP [cytosol] + H2O [cytosol] + Putrescine [extracellular space] -> ADP [cytosol] + H+ [cytosol] + Phosphate [cytosol] + Putrescine [cytosol]
   Genes: k141_38_204 or k141_38_31 or k141_38_70 or k141_66_3 or k141_74_119 or (k141_36_15 and k141_38_248)

110. Agmatine/putrescine antiporter (periplasm)
   Agmatine [periplasm] + Putrescine [cytosol] <-> Agmatine [cytosol] + Putrescine [periplasm]
   Genes: k141_74_100

111. Riboflavin transport in via proton symport
   H+ [extracellular space] + Riboflavin C17H20N4O6 [extracellular space] -> H+ [cytosol] + Riboflavin C17H20N4O6 [cytosol]
   Genes: k141_29_4 and k141_38_70

112. L-Rhamnose transport (transport mechanism unknown - evidence from biolog data)
   L-Rhamnose [extracellular space] <-> L-Rhamnose [cytosol]

113. L-rhamnose transport (ATP-dependent)
   ATP [cytosol] + H2O [cytosol] + L-Rhamnose [extracellular space] -> ADP [cytosol] + H+ [cytosol] + Phosphate [cytosol] + L-Rhamnose [cytosol]
   Genes: k141_52_128 and k141_52_131 and k141_52_95 and k141_52_96

114. Salicin transport via PEP:Pyr PTS
   Phosphoenolpyruvate [cytosol] + Salicin [extracellular space] -> Pyruvate [cytosol] + Salicin 6-phosphate [cytosol]
   Genes: k141_74_180 or (k141_30_132 and k141_74_180)

115. Tripeptide transport
   ATP [cytosol] + H2O [cytosol] + Serine-glutamine-glycine tripeptide [extracellular space] -> ADP [cytosol] + H+ [cytosol] + Phosphate [cytosol] + Serine-glutamine-glycine tripeptide [cytosol]
   Genes: k141_38_185 and k141_52_95 and k141_52_97

116. L-serine transport via ABC system (periplasm)
   ATP [cytosol] + H2O [cytosol] + L-Serine [periplasm] -> ADP [cytosol] + H+ [cytosol] + Phosphate [cytosol] + L-Serine [cytosol]
   Genes: k141_38_224 and k141_38_225 and k141_38_226 and k141_38_227 and k141_38_228

117. L serine reversible transport via proton symport
   H+ [extracellular space] + L-Serine [extracellular space] -> H+ [cytosol] + L-Serine [cytosol]
   Genes: k141_74_100 or k141_74_104

118. SKMt2
   H+ [extracellular space] + Shikimate [extracellular space] -> H+ [cytosol] + Shikimate [cytosol]
   Genes: k141_74_84

119. Siderophore Mediated Iron Acquisition: Staphyloferrin A transport via ABC
   ATP [cytosol] + H2O [cytosol] + Iron bound extracellular staphyloferrin B [extracellular space] -> ADP [cytosol] + Fe2+ [cytosol] + H+ [cytosol] + Phosphate [cytosol] + Staphyloferrin B [cytosol]
   Genes: k141_52_78

120. STFRNBt
   Staphyloferrin B [cytosol] -> Staphyloferrin B [extracellular space]

121. Siderophore Mediated Iron Acquisition: Staphyloferrin B transport via ABC
   ATP [cytosol] + H2O [cytosol] + Iron bound extracellular staphyloferrin A [extracellular space] -> ADP [cytosol] + Fe2+ [cytosol] + H+ [cytosol] + Phosphate [cytosol] + Staphyloferrin A [cytosol]
   Genes: k141_52_78

122. Siderophore Mediated Iron Acquisition: Staphyloferrin A export
   ATP [cytosol] + H2O [cytosol] + Staphyloferrin A [cytosol] -> ADP [cytosol] + H+ [cytosol] + Phosphate [cytosol] + Staphyloferrin A [extracellular space]
   Genes: k141_52_78

123. Spermidine transport via ABC system, EC 3.6.3.31
   ATP [cytosol] + H2O [cytosol] + Spermidine [extracellular space] -> ADP [cytosol] + H+ [cytosol] + Phosphate [cytosol] + Spermidine [cytosol]
   Genes: k141_38_204 or k141_38_70 or k141_66_3 or (k141_36_15 and k141_38_248)

124. Sucrose ABC transporter (periplasm)
   ATP [cytosol] + H2O [cytosol] + Sucrose [periplasm] -> ADP [cytosol] + H+ [cytosol] + Phosphate [cytosol] + Sucrose [cytosol]
   Genes: k141_26_47 and k141_66_30 and k141_74_168

125. Sucrose transport via PEP:Pyr PTS
   Phosphoenolpyruvate [cytosol] + Sucrose [extracellular space] -> Pyruvate [cytosol] + Sucrose 6-phosphate [cytosol]
   Genes: k141_30_132 or k141_74_180 or (k141_30_132 and k141_74_180)

126. Sulfate transport via ABC system, EC 3.6.3.25
   ATP [cytosol] + H2O [cytosol] + Sulfate [extracellular space] -> ADP [cytosol] + H+ [cytosol] + Phosphate [cytosol] + Sulfate [cytosol]
   Genes: k141_21_10 or k141_48_41 or k141_52_100 or k141_52_159

127. Sulfur diffusion
   Sulfur [extracellular space] <-> Sulfur [cytosol]
   Genes: none (spontaneous)

128. L-tartrate transport (transport mechanism unknown - evidence from biolog data)
   L-tartrate [extracellular space] <-> L-tartrate [cytosol]

129. Taurine transport via ABC system, EC 3.6.3.36
   ATP [cytosol] + H2O [cytosol] + Taurine [extracellular space] -> ADP [cytosol] + H+ [cytosol] + Phosphate [cytosol] + Taurine [cytosol]
   Genes: k141_27_77 or k141_38_260 or k141_38_31

130. Thiamine transport via ABC system
   ATP [cytosol] + H2O [cytosol] + Thiamin [extracellular space] -> ADP [cytosol] + H+ [cytosol] + Phosphate [cytosol] + Thiamin [cytosol]
   Genes: k141_21_10 and k141_29_37

131. L threonine reversible transport via proton symport
   H+ [extracellular space] + L-Threonine [extracellular space] -> H+ [cytosol] + L-Threonine [cytosol]
   Genes: k141_74_104

132. Trehalose  transport via ABC system
   ATP [cytosol] + H2O [cytosol] + Trehalose [extracellular space] -> ADP [cytosol] + H+ [cytosol] + Phosphate [cytosol] + Trehalose [cytosol]
   Genes: k141_26_46 or (k141_66_30 and k141_66_50)

133. Trehalose transport via PEP:Pyr PTS, EC 2.7.1.69
   Phosphoenolpyruvate [cytosol] + Trehalose [extracellular space] -> Pyruvate [cytosol] + Alpha,alpha'-Trehalose 6-phosphate [cytosol]
   Genes: k141_74_180

134. L tryptophan reversible transport via proton symport
   H+ [extracellular space] + L-Tryptophan [extracellular space] -> H+ [cytosol] + L-Tryptophan [cytosol]
   Genes: k141_74_100 or k141_74_104

135. Thiosulfate transport via ABC system, EC 3.6.3.25
   ATP [cytosol] + H2O [cytosol] + Thiosulfate [extracellular space] -> ADP [cytosol] + H+ [cytosol] + Phosphate [cytosol] + Thiosulfate [cytosol]
   Genes: k141_52_100

136. L tyrosine reversible transport via proton symport
   H+ [extracellular space] + L-Tyrosine [extracellular space] -> H+ [cytosol] + L-Tyrosine [cytosol]
   Genes: k141_74_100 or k141_74_104

137. Urate permease
   H+ [extracellular space] + Urate [extracellular space] -> H+ [cytosol] + Urate [cytosol]
   Genes: k141_48_130

138. Uracil transport in via proton symport
   H+ [extracellular space] + Uracil [extracellular space] -> H+ [cytosol] + Uracil [cytosol]
   Genes: k141_21_24 or k141_38_35

139. L-valine transport via ABC system
   ATP [cytosol] + H2O [cytosol] + L-Valine [extracellular space] -> ADP [cytosol] + H+ [cytosol] + Phosphate [cytosol] + L-Valine [cytosol]
   Genes: k141_38_196 or k141_38_92 or k141_38_93 or k141_48_41 or (k141_38_224 and k141_38_225 and k141_38_226 and k141_38_227 and k141_38_228)

140. L valine reversible transport via proton symport
   H+ [extracellular space] + L-Valine [extracellular space] -> H+ [cytosol] + L-Valine [cytosol]
   Genes: k141_38_179 or (k141_38_16 and k141_38_17)

141. Xanthine transport in via proton symport
   H+ [extracellular space] + Xanthine [extracellular space] -> H+ [cytosol] + Xanthine [cytosol]
   Genes: k141_48_130

142. Xylotriose ABC transport
   ATP [cytosol] + H2O [cytosol] + Xylotriose [extracellular space] -> ADP [cytosol] + H+ [cytosol] + Phosphate [cytosol] + Xylotriose [cytosol]
   Genes: k141_48_125

143. Oligo-xylan ABC transport
   ATP [cytosol] + H2O [cytosol] + Xylan (4 backbone units, 1 glcur side chain) [extracellular space] -> ADP [cytosol] + H+ [cytosol] + Phosphate [cytosol] + Xylan (4 backbone units, 1 glcur side chain) [cytosol]
   Genes: k141_48_125 or (k141_52_128 and k141_52_95 and k141_52_96)

144. Xylobiose ABC transport
   ATP [cytosol] + H2O [cytosol] + Xylobiose [extracellular space] -> ADP [cytosol] + H+ [cytosol] + Phosphate [cytosol] + Xylobiose [cytosol]
   Genes: k141_48_125

145. D-xylose transport via ABC system
   ATP [cytosol] + H2O [cytosol] + D-Xylose [extracellular space] -> ADP [cytosol] + H+ [cytosol] + Phosphate [cytosol] + D-Xylose [cytosol]
   Genes: k141_21_10 or k141_48_125 or (k141_52_128 and k141_52_95 and k141_52_96)

146. D-xylose transport in via proton symport
   H+ [extracellular space] + D-Xylose [extracellular space] -> H+ [cytosol] + D-Xylose [cytosol]
   Genes: k141_26_16 or k141_66_3

147. Facilitated diffusion
   Folate [extracellular space] -> Folate [cytosol]
   Genes: k141_29_4 and k141_38_70

148. Acetoin transport via ABC system
   R Acetoin [extracellular space] + ATP [cytosol] + H2O [cytosol] -> R Acetoin [cytosol] + ADP [cytosol] + H+ [cytosol] + Phosphate [cytosol]
   Genes: k141_38_67 or (k141_37_12 and k141_38_159 and k141_38_161)

149. Acetoin efflux  via ABC system
   R Acetoin [cytosol] + ATP [cytosol] + H2O [cytosol] -> R Acetoin [extracellular space] + ADP [cytosol] + H+ [cytosol] + Phosphate [cytosol]
   Genes: k141_37_12 and k141_38_159 and k141_38_161

150. Cadminum transport out via antiport
   Cadmium [cytosol] + H+ [extracellular space] + Potassium [extracellular space] -> Cadmium [extracellular space] + H+ [cytosol] + Potassium [cytosol]
   Genes: k141_52_152

151. Potassium transport via uniport (facilitated diffusion)
   Potassium [extracellular space] <-> Potassium [cytosol]
   Genes: k141_21_46

152. Ammonium transport out via K+ antiport
   Potassium [cytosol] + Ammonium [extracellular space] -> Potassium [extracellular space] + Ammonium [cytosol]
   Genes: k141_74_131

153. Potassium ABC transporter, EC 3.6.3.10, 3.6.3.12
   ATP [cytosol] + H2O [cytosol] + Potassium [extracellular space] -> ADP [cytosol] + H+ [cytosol] + Potassium [cytosol] + Phosphate [cytosol]
   Genes: k141_74_63

154. Zinc transport out via antiport
   H+ [extracellular space] + Potassium [extracellular space] + Zinc [cytosol] -> H+ [cytosol] + Potassium [cytosol] + Zinc [extracellular space]
   Genes: k141_52_152

155. Zinc transport via ABC system, EC 3.6.3.5
   ATP [cytosol] + H2O [cytosol] + Zinc [extracellular space] -> ADP [cytosol] + H+ [cytosol] + Phosphate [cytosol] + Zinc [cytosol]
   Genes: k141_48_151 or k141_48_152 or k141_48_65 or k141_52_159 or k141_74_63 or (k141_48_150 and k141_48_151) or (k141_38_186 and k141_38_188 and k141_38_189)

156. Choline transport via ABC system
   ATP [cytosol] + Choline [extracellular space] + H2O [cytosol] -> ADP [cytosol] + Choline [cytosol] + H+ [cytosol] + Phosphate [cytosol]
   Genes: k141_21_25 or k141_37_12 or k141_52_78

157. T00114b
   ATP [cytosol] + Choline [cytosol] + H2O [cytosol] -> ADP [cytosol] + Choline [extracellular space] + H+ [cytosol] + Phosphate [cytosol]

158. Cobalt (Co+2) transport via diffusion (extracellular to cytoplasm)
   Co2+ [cytosol] <-> Co2+ [extracellular space]
   Genes: k141_27_92

159. Cobalt transport via ABC system
   ATP [cytosol] + Co2+ [extracellular space] + H2O [cytosol] -> ADP [cytosol] + Co2+ [cytosol] + H+ [cytosol] + Phosphate [cytosol]
   Genes: k141_29_4 or k141_38_70 or k141_48_80 or (k141_38_186 and k141_38_188 and k141_38_189)

160. Copper transport via ABC system, EC 3.6.3.4
   ATP [cytosol] + Copper [extracellular space] + H2O [cytosol] -> ADP [cytosol] + Copper [cytosol] + H+ [cytosol] + Phosphate [cytosol]
   Genes: k141_17_12

161. Copper export via ATPase, EC 3.6.3.4
   ATP [cytosol] + Copper [cytosol] + H2O [cytosol] -> ADP [cytosol] + Copper [extracellular space] + H+ [cytosol] + Phosphate [cytosol]
   Genes: k141_17_12

162. Magnesium transport via ABC system, EC 3.6.3.2
   ATP [cytosol] + H2O [cytosol] + Magnesium [extracellular space] -> ADP [cytosol] + H+ [cytosol] + Magnesium [cytosol] + Phosphate [cytosol]
   Genes: k141_27_92

163. Magnesium transport in/out via permease (no H+)
   Magnesium [cytosol] <-> Magnesium [extracellular space]
   Genes: k141_27_92

164. Manganese transport via ABC system, EC 3.6.3.35
   ATP [cytosol] + H2O [cytosol] + Manganese [extracellular space] -> ADP [cytosol] + H+ [cytosol] + Manganese [cytosol] + Phosphate [cytosol]
   Genes: k141_27_64 or k141_52_159 or (k141_48_150 and k141_48_151) or (k141_48_151 and k141_48_152)

165. T0034b, EC 3.6.3.35
   ATP [cytosol] + H2O [cytosol] + Manganese [cytosol] -> ADP [cytosol] + H+ [cytosol] + Manganese [extracellular space] + Phosphate [cytosol]
   Genes: k141_48_152

166. Manganese transport in via proton symport
   H+ [extracellular space] + Manganese [extracellular space] -> H+ [cytosol] + Manganese [cytosol]
   Genes: k141_40_19

167. Mn2t
   2 H+ [extracellular space] + Manganese [cytosol] -> 2 H+ [cytosol] + Manganese [extracellular space]
   Genes: k141_40_19

168. Molybdate transport via ABC system, EC 3.6.3.29
   ATP [cytosol] + H2O [cytosol] + Molybdate [extracellular space] -> ADP [cytosol] + H+ [cytosol] + Molybdate [cytosol] + Phosphate [cytosol]
   Genes: k141_30_4 and k141_38_248

169. T06232b, EC 3.6.3.29
   ATP [cytosol] + H2O [cytosol] + Molybdate [cytosol] -> ADP [cytosol] + H+ [cytosol] + Molybdate [extracellular space] + Phosphate [cytosol]
   Genes: k141_30_4 and k141_38_248

170. D-ribose transport via ABC system, EC 3.6.3.17
   ATP [cytosol] + H2O [cytosol] + D-Ribose [extracellular space] -> ADP [cytosol] + H+ [cytosol] + Phosphate [cytosol] + D-Ribose [cytosol]
   Genes: k141_37_12 or k141_48_108 or k141_48_80 or (k141_66_30 and k141_66_50) or (k141_66_37 and k141_66_4) or (k141_66_30 and k141_74_167 and k141_74_168)

171. D ribose transport out via ABC system
   ATP [cytosol] + H2O [cytosol] + D-Ribose [cytosol] -> ADP [cytosol] + H+ [cytosol] + Phosphate [cytosol] + D-Ribose [extracellular space]
   Genes: k141_48_80

Subsystem: Transport